Organism: Sutterella wadsworthensis 3_1_45B
Category: Metabolite Pathway / Metabolic
Propagated by homology from SMP0002038

## Description
Cytidine and uridine are transported through their corresponding nucleoside hydrogen symporters. Once cytidine is incorporated into the cytosol, it is deaminated through a reaction with water and a hydrogen ion through a cytidine deaminase resulting in the release of ammonium and uridine. Uridine is then lyased by a phosphate through a uridine phosphorylase resulting in the release of a uracil and an alpha-D-ribose-1-phosphate. This compound is then transformed into an isomer D-ribose 5-phosphate through an alpha-D-ribose 1,5-phosphomutase. This compound is then incorporated into the pentose phosphate pathway.

Pathway: Pyrimidine Ribonucleosides Degradation (SMP0502088)